AGORA2 Acinetobacter junii CIP 107470: O-glycan degradation
Organism: Acinetobacter junii CIP 107470
4 reactions and 1 gene.

1. GD1b synthase
   CMP-N-acetyl-beta-neuraminate(2-) + ganglioside GM1 ⇌ CMP + GD1b + H+  (cytosol)
   Genes: F953_RS02910

2. GD2 synthase
   N-Acetyl-D-galactosaminyl-1,4-beta-N-acetylneuraminyl-2,3-alpha-D- galactosyl-1,4-beta-D-glucosylceramide + CMP-N-acetyl-beta-neuraminate(2-) ⇌ CMP + GD2 + H+  (cytosol)
   Genes: F953_RS02910

3. GQ1 synthase
   CMP-N-acetyl-beta-neuraminate(2-) + GT1a ⇌ CMP + GQ1 + H+  (cytosol)
   Genes: F953_RS02910

4. GT1b synthase
   CMP-N-acetyl-beta-neuraminate(2-) + N-acetylneuraminosyl-D-galactosyl-N-acetyl-D-galactosaminyl-(N-acetylneuraminosyl)-D-galactosyl-D-glucosylceramide dianion ⇌ CMP + GT1b + H+  (cytosol)
   Genes: F953_RS02910